Aminosugar metabolism in Escherichia coli 5905
Subsystem of AGORA2 Escherichia coli 5905, a genome-scale metabolic model of Escherichia coli 5905, version 2.01. It holds 18 reactions and 29 genes.

reaction | equation | compartment | EC | gene rule | PMID
N-Acetylneuraminate lyase | N-acetylneuraminate → N-acetyl-D-mannosamine + Pyruvate | cytosol | 4.1.3.3 | (WP_000224714.1 or BE22_RS04885) or (WP_000224714.1 or BE22_RS04885) | -
N-Acetyl-D-Mannosamine Kinase | N-acetyl-D-mannosamine + ATP → N-acetyl-D-mannosamine 6-phosphate(2-) + ADP + H+ | cytosol | 2.7.1.60 | BE22_RS04900 or WP_000208996.1 | -
N-acetylmannosamine 6-phosphate epimerase | N-acetyl-D-mannosamine 6-phosphate(2-) ⇌ N-acetyl-D-glucosamine 6-phosphate(2-) | cytosol | 5.1.3.9 | BE22_RS04895 or WP_001301938.1 | -
Phosphoacetylglucosamine Mutase | N-acetyl-D-glucosamine 6-phosphate(2-) ⇌ N-Acetyl-D-glucosamine 1-phosphate | cytosol | 5.4.2.3 | WP_000816471.1 or BE22_RS24390 | -
UDP-N-Acetylglucosamine Diphosphorylase | N-Acetyl-D-glucosamine 1-phosphate + H+ + UTP → Diphosphate + UDP-N-acetyl-alpha-D-glucosamine(2-) | cytosol | 2.7.7.23 | 1005558.3.5087_5_4.peg | -
UDP-N-acetylglucosamine 2-epimerase | UDP-N-acetyl-alpha-D-glucosamine(2-) ⇌ UDP-N-acetyl-D-mannosamine | cytosol | 5.1.3.14 | BE22_RS01935 | -
UDP-N-acetyl-D-mannosamine oxidoreductase | H2O + 2 NAD+ + UDP-N-acetyl-D-mannosamine → 3 H+ + 2 NADH + UDP-N-acetyl-D-mannosaminouronate | cytosol | 1.1.1.336 | WP_000006621.1 or BE22_RS01930 | -
UDP-N-acetyl-D-glucosamine 2-epimerase (Hydrolysis) | H2O + UDP-N-acetyl-alpha-D-glucosamine(2-) ⇌ N-acetyl-D-mannosamine + H+ + UDP | cytosol | 3.2.1.183, 5.1.3.14, 5.1.3.7 | BE22_RS01935 | -
N-Acetyl-D-mannosamine 6-phosphate hydrolase | N-acetyl-D-mannosamine + phosphate ⇌ N-acetyl-D-mannosamine 6-phosphate(2-) + H2O | cytosol | - | WP_001302045.1 | -
UDP-N-Acetylglucosamine 4-Epimerase | UDP-N-acetyl-alpha-D-glucosamine(2-) ⇌ UDP-N-acetyl-D-galactosamine(2-) | cytosol | 5.1.3.7 | BE22_RS20240 or (WP_001265443.1 or BE22_RS20240 or BE22_RS11265) | -
UDP-N-acetylglucosamine acyltransferase | (R)-3-Hydroxytetradecanoyl-[acyl-carrier protein] + UDP-N-acetyl-alpha-D-glucosamine(2-) ⇌ acyl carrier protein + UDP-3-O-(3-hydroxytetradecanoyl)-N-acetylglucosamine | cytosol | 2.3.1.129 | WP_000565966.1 or BE22_RS23430 | -
UDP-N-acetylglucosamine 1-carboxyvinyltransferase (EC 2.5.1.7) | Phosphoenolpyruvate + UDP-N-acetyl-alpha-D-glucosamine(2-) ⇌ phosphate + UDP-N-acetyl-3-O-(1-carboxyvinyl)-D-glucosamine | cytosol | 2.5.1.7 | WP_000357265.1 or BE22_RS05030 | -
N-Acetylglucosamine-6-Phosphate Deacetylase | N-acetyl-D-glucosamine 6-phosphate(2-) + H2O → Acetate + D-Glucosamine 6-phosphate | cytosol | 3.5.1.25 | WP_000271153.1 or BE22_RS20675 or WP_001301829.1 | -
Glucosamine-6-Phosphate Deaminase | D-Glucosamine 6-phosphate + H2O → D-Fructose 6-phosphate + Ammonium | cytosol | 3.5.99.6 | BE22_RS20670 or WP_001237072.1 | -
Glutamine-Fructose-6-Phosphate Transaminase | D-Fructose 6-phosphate + L-glutamine → D-Glucosamine 6-phosphate + L-glutamate | cytosol | 2.6.1.16 | 1005558.3.5086.peg | -
Hexosaminidase | N,N-diacetylchitobiose + H2O ⇌ 2 N-acetyl-D-glucosamine | cytosol | 3.2.1.52 | WP_000529291.1 | -
UDPglucosamine 4-epimerase | UDP-glucosamine ⇌ UDP-galactosamine | cytosol | - | BE22_RS11265 or WP_001265443.1 or BE22_RS20240 | -
Hexokinase (D-Glucosamine:ATP) | ATP + D-Glucosamine → ADP + D-Glucosamine 6-phosphate + H+ | cytosol | 2.7.1.1, 2.7.1.8 | BE22_RS10330 or WP_001208144.1 | -